One subsystem of AGORA2 Escherichia coli KTE169, a genome-scale metabolic model of Escherichia coli KTE169, version 2.01: 38 reactions and 73 genes.

1. 6-phospho-beta-glucosidase, EC 3.2.1.86
   H2O + Salicin 6-phosphate → 2-(Hydroxymethyl)phenol + D-Glucose 6-phosphate  (cytosol)
   Genes: WP_001350137.1 or WP_000078750.1 or A31M_RS12895 or WP_000110352.1 or A31M_RS06050 or WP_000643244.1 or WP_000012593.1 or A31M_RS01340
   MetaNetX MNXR68225

2. alpha-D-Glucose 6-phosphate ketol-isomerase, EC 5.3.1.9
   D-Glucose 6-phosphate ⇌ beta-D-glucose 6-phosphate  (cytosol)
   Genes: WP_000789981.1 or A31M_RS22565
   MetaNetX MNXR69084

3. beta-D-Glucose 6-phosphate ketol-isomerase, EC 5.3.1.9
   beta-D-glucose 6-phosphate ⇌ D-Fructose 6-phosphate  (cytosol)
   Genes: WP_000789981.1 or A31M_RS22565
   MetaNetX MNXR82946

4. Phosphofructokinase, EC 2.7.1.11
   ATP + D-Fructose 6-phosphate → ADP + D-Fructose 1,6-bisphosphate + H+  (cytosol)
   Genes: 1182736.3.1891_23.peg or 1182736.3.4371_22.peg
   MetaNetX MNXR102507

5. Fructose-Bisphosphate Aldolase, EC 4.1.2.13
   D-Fructose 1,6-bisphosphate ⇌ Dihydroxyacetone phosphate + Glyceraldehyde 3-phosphate  (cytosol)
   Genes: 1182736.3.2357_4.peg or 1182736.3.3187_5.peg or 1182736.3.3909_5.peg
   Rhea 14732; KEGG R01068; MetaNetX MNXR99459

6. Triose-Phosphate Isomerase, EC 5.3.1.1
   Dihydroxyacetone phosphate ⇌ Glyceraldehyde 3-phosphate  (cytosol)
   Genes: 1182736.3.4374_45.peg
   KEGG R01015; MetaNetX MNXR104918

7. Glyceraldehyde-3-Phosphate Dehydrogenase, EC 1.2.1.12, 1.2.1.59
   Glyceraldehyde 3-phosphate + NAD+ + phosphate ⇌ 3-Phospho-D-glyceroyl phosphate + H+ + NADH  (cytosol)
   Genes: 1182736.3.1605_11.peg
   Rhea 10303; KEGG R01061; MetaNetX MNXR100040

8. Acylphosphatase, EC 3.6.1.7
   3-Phospho-D-glyceroyl phosphate + H2O → 3-Phospho-D-glycerate + H+ + phosphate  (cytosol)
   Genes: A31M_RS15790
   KEGG R01515; MetaNetX MNXR95410

9. Phosphoglycerate Kinase, EC 2.7.2.3
   3-Phospho-D-glycerate + ATP ⇌ 3-Phospho-D-glyceroyl phosphate + ADP  (cytosol)
   Genes: 1182736.3.3188_30.peg
   Rhea 14804; KEGG R01512; MetaNetX MNXR102538

10. Diphosphoglyceromutase, EC 5.4.2.4
   3-Phospho-D-glyceroyl phosphate ⇌ 2,3-bisphosphonato-D-glycerate(5-) + H+  (cytosol)
   Genes: A31M_RS10150
   MetaNetX MNXR97765

11. Phosphoglycerate Mutase, EC 5.4.2.1, 5.4.2.11, 5.4.2.12
   D-Glycerate 2-phosphate ⇌ 3-Phospho-D-glycerate  (cytosol)
   Genes: 1182736.3.43_33.peg or 1182736.3.830_33.peg
   Rhea 15904; KEGG R01518; MetaNetX MNXR102547

12. Fructose-Bisphosphatase, EC 3.1.3.11
   D-Fructose 1,6-bisphosphate + H2O → D-Fructose 6-phosphate + phosphate  (cytosol)
   Genes: 1182736.3.3197_10.peg or 1182736.3.4380_10.peg or 1182736.3.4819_8.peg
   MetaNetX MNXR99465

13. Glucose-6-Phosphate Isomerase, EC 5.3.1.9
   D-Glucose 6-phosphate ⇌ D-Fructose 6-phosphate  (cytosol)
   Genes: 1182736.3.4489_27.peg
   MetaNetX MNXR102535

14. phosphoglucomutase, EC 5.4.2.2
   beta D-Glucose 1-phosphate ⇌ beta-D-glucose 6-phosphate  (cytosol)
   Genes: (A31M_RS13645 or WP_000775770.1) or (WP_000775770.1 or A31M_RS13645)
   MetaNetX MNXR6562

15. Phosphoglucomutase, EC 5.4.2.2, 5.4.2.5, 5.4.2.8
   D-Glucose 1-phosphate ⇌ D-Glucose 6-phosphate  (cytosol)
   Genes: (WP_001295873.1 or A31M_RS17275) or (WP_000775770.1 or A31M_RS13645)
   KEGG R08639; MetaNetX MNXR102548

16. Salicin 6 phosphate glucohydrolase, EC 3.2.1.86
   H2O + Salicin 6-phosphate → 2-(Hydroxymethyl)phenol + beta-D-glucose 6-phosphate  (cytosol)
   Genes: A31M_RS07005 or (A31M_RS06050 or WP_000110352.1 or WP_000643244.1 or WP_000012593.1 or A31M_RS01340 or WP_001350137.1 or WP_000078750.1 or A31M_RS12895) or (A31M_RS12895 or WP_001350137.1 or WP_000078750.1 or WP_000643244.1 or WP_000012593.1 or A31M_RS01340 or WP_000110352.1 or A31M_RS06050)
   MetaNetX MNXR54928

17. Arbutin 6-phosphate glucohydrolase, EC 3.2.1.86
   Arbutin 6-phosphate + H2O → D-Glucose 6-phosphate + Hydroquinone  (cytosol)
   Genes: A31M_RS12895 or WP_001350137.1 or WP_000078750.1 or WP_000643244.1 or WP_000012593.1 or A31M_RS01340 or WP_000110352.1 or A31M_RS06050
   MetaNetX MNXR80352

18. Arbutin 6-phosphate glucohydrolase, EC 3.2.1.86
   Arbutin 6-phosphate + H2O → beta-D-glucose 6-phosphate + Hydroquinone  (cytosol)
   Genes: A31M_RS07005 or (WP_000078750.1 or WP_001350137.1 or A31M_RS12895 or A31M_RS06050 or WP_000110352.1 or WP_000012593.1 or A31M_RS01340 or WP_000643244.1) or (A31M_RS06050 or WP_000110352.1 or WP_000012593.1 or A31M_RS01340 or WP_000643244.1 or WP_000078750.1 or WP_001350137.1 or A31M_RS12895)
   MetaNetX MNXR79708

19. alpha-D-Hexose 1-phosphate 1,6-phosphomutase
   alpha-D-Hexose 1-phosphate ⇌ alpha-D-Hexose 6-phosphate  (cytosol)
   Genes: WP_000775770.1 or A31M_RS13645

20. alcohol dehydrogenase (ethanol), EC 1.1.1.1, 1.1.1.71
   Ethanol + NAD+ ⇌ Acetaldehyde + H+ + NADH  (cytosol)
   Genes: (WP_001058819.1 or A31M_RS17335 or A31M_RS00480 or A31M_RS13140 or A31M_RS20880 or A31M_RS19010 or WP_000234751.1 or A31M_RS14020 or WP_000737378.1 or A31M_RS01995) or (A31M_RS01995 or WP_000737378.1 or WP_000234751.1 or A31M_RS14020 or A31M_RS19010 or A31M_RS20880 or WP_001058819.1 or A31M_RS00480 or A31M_RS17335 or A31M_RS13140)
   Rhea 25293; KEGG R00754; MetaNetX MNXR95725

21. Aldehyde Dehydrogenase (Acetaldehyde, NAD), EC 1.2.1.3, 1.2.1.5
   Acetaldehyde + H2O + NAD+ → Acetate + 2 H+ + NADH  (cytosol)
   Genes: WP_001075697.1 or WP_000115980.1 or WP_000153502.1 or WP_000183974.1
   Rhea 25297; KEGG R00710; MetaNetX MNXR95749

22. Acetyl Coenzyme A Synthetase, EC 6.2.1.1
   Acetate + ATP + CoA → Acetyl-CoA + AMP + Diphosphate  (cytosol)
   Genes: A31M_RS22305 or WP_000078222.1
   Rhea 23179; KEGG R00235; MetaNetX MNXR95413

23. pyruvate dehydrogenase (dihydrolipoamide) reversible, EC 2.3.1.12
   S-Acetyldihydrolipoamide + CoA ⇌ Acetyl-CoA + dihydrolipoamide  (cytosol)
   Genes: A31M_RS23280
   MetaNetX MNXR55828

24. pyruvate dehydrogenase (dihydrolipoamide dehydrogenase), EC 1.8.1.4
   dihydrolipoamide + NAD+ → H+ + lipoamide + NADH  (cytosol)
   Genes: A31M_RS23275 or A31M_RS22420 or A31M_RS23275 or A31M_RS19130
   MetaNetX MNXR55548

25. aldehyde dehydrogenase D glyceraldehyde NAD
   D-Glyceraldehyde + H2O + NAD+ → D-glycerate + 2 H+ + NADH  (cytosol)
   Genes: WP_000153502.1 or WP_000115980.1 or WP_001075697.1 or WP_000183974.1

26. 6-phospho-beta-glucosidase, EC 3.2.1.86
   6-Phospho-beta-D-glucosyl-(1,4)-D-glucose + H2O → D-Glucose 6-phosphate + D-glucose  (cytosol)
   Genes: (A31M_RS12895 or WP_001350137.1 or WP_000078750.1 or WP_000643244.1 or A31M_RS01340 or WP_000012593.1 or A31M_RS06050 or WP_000110352.1) or (A31M_RS12895 or WP_001350137.1 or WP_000078750.1 or WP_000643244.1 or WP_000012593.1 or A31M_RS01340 or WP_000110352.1 or A31M_RS06050)
   MetaNetX MNXR93692

27. aldose 1-epimerase (glucose), reversible, EC 5.1.3.3
   beta D-glucose ⇌ D-glucose  (cytosol)
   Genes: (A31M_RS17035 or A31M_RS00465) or A31M_RS17020
   MetaNetX MNXR93728

28. Hexokinase (D-Glucose:ATP), EC 2.7.1.1, 2.7.1.2
   ATP + D-glucose → ADP + D-Glucose 6-phosphate + H+  (cytosol)
   Genes: WP_000170341.1 or A31M_RS08590
   Rhea 17828; KEGG R00299; MetaNetX MNXR100612

29. Enolase, EC 4.2.1.11
   D-Glycerate 2-phosphate ⇌ H2O + Phosphoenolpyruvate  (cytosol)
   Genes: 1182736.3.3030_3.peg
   Rhea 10167; KEGG R00658; MetaNetX MNXR97932

30. Pyruvate Kinase, EC 2.7.1.40
   ADP + H+ + Phosphoenolpyruvate → ATP + Pyruvate  (cytosol)
   Genes: 1182736.3.1843_36.peg or 1182736.3.2026_36.peg
   Rhea 18160; KEGG R00200; MetaNetX MNXR103371

31. L-Lactate Dehydrogenase, EC 1.1.1.27
   L-lactate + NAD+ ⇌ H+ + NADH + Pyruvate  (cytosol)
   Genes: (A31M_RS01920 or A31M_RS21680) or (A31M_RS21680 or A31M_RS01920)
   Rhea 23447; KEGG R00703; MetaNetX MNXR101040

32. phosphoenolpyruvate synthase, EC 2.7.9.2
   ATP + H2O + Pyruvate → AMP + 2 H+ + Phosphoenolpyruvate + phosphate  (cytosol)
   Genes: A31M_RS12220 or WP_000069381.1
   MetaNetX MNXR4414

33. fructose-1-phosphate kinase, EC 2.7.1.56
   ATP + D-Fructose 1-phosphate → ADP + D-Fructose 1,6-bisphosphate + H+  (cytosol)
   Genes: (unknown gene and (A31M_RS09595 or WP_000091263.1)) or (WP_001546546.1 or A31M_RS17030)
   MetaNetX MNXR2301

34. Glucose-1-phosphatase, irreversible
   D-Glucose 1-phosphate + H2O → D-glucose + phosphate  (cytosol)
   Genes: A31M_RS15665

35. glucose-1-phosphate adenylyltransferase, EC 2.7.7.27
   ATP + D-Glucose 1-phosphate + H+ → ADP alpha-D-glucoside(2-) + Diphosphate  (cytosol)
   Genes: (WP_000253971.1 or A31M_RS02810) and unknown gene
   MetaNetX MNXR33815

36. ATPD-glucose 6-phosphotransferase, EC 2.7.1.1
   ATP + beta D-glucose → ADP + beta-D-glucose 6-phosphate + H+  (cytosol)
   Genes: WP_000170341.1 or A31M_RS08590
   MetaNetX MNXR5673

37. 3-Phospho-D-erythronate hydro-lyase
   3-Phospho-D-erythronate ⇌ H2O + Phosphoenol-4-deoxy-3-tetrulosonate  (cytosol)
   Genes: A31M_RS09120 or WP_001255607.1

38. Phosphofructokinase, EC 2.7.1.11
   ATP + D-Tagatose 6-phosphate → ADP + H+ + D-Tagatose 1,6-biphosphate  (cytosol)
   Genes: ((A31M_RS09595 or WP_000091263.1) and unknown gene) or A31M_RS00300 or (A31M_RS17030 or WP_001546546.1)
   MetaNetX MNXR4173

Genes: WP_001350137.1, WP_000078750.1, A31M_RS12895, WP_000110352.1, A31M_RS06050, WP_000643244.1, WP_000012593.1, A31M_RS01340, A31M_RS07005, A31M_RS22305, WP_000078222.1, A31M_RS15790, WP_000775770.1, A31M_RS13645, WP_001058819.1, A31M_RS17335, A31M_RS00480, A31M_RS13140, A31M_RS20880, A31M_RS19010, WP_000234751.1, A31M_RS14020, WP_000737378.1, A31M_RS01995, WP_001075697.1, WP_000115980.1, WP_000153502.1, WP_000183974.1, A31M_RS10150, 1182736.3.3030_3.peg, 1182736.3.2357_4.peg, 1182736.3.3187_5.peg, 1182736.3.3909_5.peg, 1182736.3.3197_10.peg, 1182736.3.4380_10.peg, 1182736.3.4819_8.peg, A31M_RS09595, WP_000091263.1, WP_001546546.1, A31M_RS17030, A31M_RS15665, WP_000789981.1, A31M_RS22565, A31M_RS17035, A31M_RS00465, A31M_RS17020, 1182736.3.1605_11.peg, WP_000253971.1, A31M_RS02810, WP_000170341.1, A31M_RS08590, A31M_RS01920, A31M_RS21680, A31M_RS23280, A31M_RS23275, A31M_RS22420, A31M_RS19130, A31M_RS09120, WP_001255607.1, 1182736.3.1891_23.peg, 1182736.3.4371_22.peg, A31M_RS00300, 1182736.3.4489_27.peg, 1182736.3.3188_30.peg, 1182736.3.43_33.peg, 1182736.3.830_33.peg, WP_001295873.1, A31M_RS17275, A31M_RS12220, WP_000069381.1, 1182736.3.1843_36.peg, 1182736.3.2026_36.peg, 1182736.3.4374_45.peg

Subsystem: Glycolysis/gluconeogenesis